A KEGG organism pathway
Organism: Laccaria bicolor (Eukaryotes > Fungi > Basidiomycetes > Agaricomycetes) (part 6 of 9)
Genes are placed on KEGG's reference pathway by orthology. The organism may not use every step.

Further reactions:
- 5-Hydroxyisourate <=> 5-Hydroxy-2-oxo-4-ureido-2,5-dihydro-1H-imidazole-5-carboxylate. 5-Hydroxyisourate + H2O <=> 5-Hydroxy-2-oxo-4-ureido-2,5-dihydro-1H-imidazole-5-carboxylate (R06601, EC 3.5.2.17). Catalysed by 5-hydroxyisourate hydrolase: LACBIDRAFT_170747.
- (S)-Allantoin <=> Allantoate. (S)-Allantoin + H2O <=> Allantoate (R02425, EC 3.5.2.5). Catalysed by allantoinase: LACBIDRAFT_232312.
- L-Threonine <=> 2-Oxobutanoate. L-Threonine <=> 2-Oxobutanoate + Ammonia (R00996, EC 4.3.1.19). Catalysed by threonine dehydratase: LACBIDRAFT_313707; L-serine/L-threonine ammonia-lyase: LACBIDRAFT_167586.
- (Gal)1 (GlcNAc)2 (S)1 <=> (Gal)1 (GlcNAc)1 (S)1. G13074 + H2O <=> G01391 + N-Acetyl-D-glucosamine (R07809, EC 3.2.1.52). Catalysed by hexosaminidase: LACBIDRAFT_182604.
- (Gal)1 (GlcNAc)2 (S)2 <=> (Gal)1 (GlcNAc)1 (S)1. G13073 + H2O <=> G01391 + N-Acetyl-D-glucosamine 6-sulfate (R07810, EC 3.2.1.52). Catalysed by hexosaminidase: LACBIDRAFT_182604.
- L-Cystathionine <=> L-Cysteine. L-Cystathionine + H2O <=> L-Cysteine + Ammonia + 2-Oxobutanoate (R01001, EC 4.4.1.1). Catalysed by cystathionine gamma-lyase: LACBIDRAFT_185287, LACBIDRAFT_191633, LACBIDRAFT_253660.
- L-Tyrosine <=> Tyramine. L-Tyrosine <=> Tyramine + CO2 (R00736, EC 4.1.1.28). Catalysed by aromatic-L-amino-acid/L-tryptophan decarboxylase: LACBIDRAFT_190337.
- Ammonia <=> L-Glutamine. ATP + L-Glutamate + Ammonia <=> ADP + Orthophosphate + L-Glutamine (R00253, EC 6.3.1.2). Catalysed by glutamine synthetase: LACBIDRAFT_183088, LACBIDRAFT_191578.
- (2R)-3-Sulfolactate <=> 3-Sulfopyruvate. (2R)-3-Sulfolactate + NAD+ <=> 3-Sulfopyruvate + NADH + H+ (R07136, EC 1.1.1.37). Catalysed by malate dehydrogenase: LACBIDRAFT_185536, LACBIDRAFT_326114.
- 8-Amino-7-(carboxyamino)nonanoate <=> Dethiobiotin. 8-Amino-7-(carboxyamino)nonanoate + ATP <=> Dethiobiotin + ADP + Orthophosphate (R12934, EC 6.3.3.3). Catalysed by bifunctional dethiobiotin synthetase / spermidine---8-amino-7-oxononanoate transaminase: LACBIDRAFT_190389.
- L-Glutamate + L-Cysteine <=> gamma-L-Glutamyl-L-cysteine. ATP + L-Glutamate + L-Cysteine <=> ADP + Orthophosphate + gamma-L-Glutamyl-L-cysteine (R00894, EC 6.3.2.2). Catalysed by glutamate---cysteine ligase catalytic subunit: LbGCS (LACBIDRAFT_247161).
- N-Acetyl-alpha-D-galactosamine 1-phosphate <=> UDP-N-acetyl-D-galactosamine. UTP + N-Acetyl-alpha-D-galactosamine 1-phosphate <=> Diphosphate + UDP-N-acetyl-D-galactosamine (R10183, EC 2.7.7.83). Catalysed by UDP-N-acetylglucosamine/UDP-N-acetylgalactosamine diphosphorylase: LACBIDRAFT_181872.
- 1D-myo-Inositol 3-phosphate <=> myo-Inositol. 1D-myo-Inositol 3-phosphate + H2O <=> myo-Inositol + Orthophosphate (R01187, EC 3.1.3.25). Catalysed by myo-inositol-1(or 4)-monophosphatase: LACBIDRAFT_301448.
- N4-Acetylaminobutanal <=> 4-Acetamidobutanoate. N4-Acetylaminobutanal + NAD+ + H2O <=> 4-Acetamidobutanoate + NADH + H+ (R05050, EC 1.2.1.3). Catalysed by aldehyde dehydrogenase (NAD+): LACBIDRAFT_188764, LACBIDRAFT_189092, LACBIDRAFT_191009, LACBIDRAFT_256254, LACBIDRAFT_307566, LACBIDRAFT_392399; aldehyde dehydrogenase family 7 member A1: LACBIDRAFT_248281.
- 5-Hydroxy-L-tryptophan <=> Serotonin. 5-Hydroxy-L-tryptophan <=> Serotonin + CO2 (R02701, EC 4.1.1.28). Catalysed by aromatic-L-amino-acid/L-tryptophan decarboxylase: LACBIDRAFT_190337.
- (S)-Malate <=> Pyruvate + CO2. (S)-Malate + NADP+ <=> Pyruvate + CO2 + NADPH + H+ (R00216, EC 1.1.1.40). Catalysed by malate dehydrogenase (oxaloacetate-decarboxylating)(NADP+): LACBIDRAFT_188199, LACBIDRAFT_297458.
- D-erythro-3-Methylmalate <=> 2-Oxobutanoate. 2-Oxobutanoate + CO2 + NADH + H+ <=> D-erythro-3-Methylmalate + NAD+ (R00994, EC 1.1.1.85). Catalysed by 3-isopropylmalate dehydrogenase: LACBIDRAFT_231016.
- UDP-alpha-D-galactose <=> UDP-glucose. UDP-glucose <=> UDP-alpha-D-galactose (R00291, EC 5.1.3.2). Catalysed by UDP-glucose 4-epimerase: LACBIDRAFT_301332.
- [Lipoyl-carrier protein E2]-N6-octanoyl-L-lysine <=> Enzyme N6-(dihydrolipoyl)lysine. [Lipoyl-carrier protein E2]-N6-octanoyl-L-lysine + [Fe-S] cluster scaffold protein carrying a [4Fe-4S]2+ cluster + 2 S-Adenosyl-L-methionine + 2 Reduced [2Fe-2S] ferredoxin + 8 H+ <=> Enzyme N6-(dihydrolipoyl)lysine + [Fe-S] cluster scaffold protein + 2 Hydrogen sulfide + 4 Fe2+ + 2 L-Methionine + 2 5'-Deoxyadenosine + 2 Oxidized [2Fe-2S] ferredoxin (R12423, EC 2.8.1.8). Catalysed by lipoyl synthase: LACBIDRAFT_181332.
- 2,5-Dioxopentanoate <=> 2-Oxoglutarate. 2,5-Dioxopentanoate + NADP+ + H2O <=> 2-Oxoglutarate + NADPH + H+ (R00264, EC 1.2.1.3). Catalysed by aldehyde dehydrogenase (NAD+): LACBIDRAFT_188764, LACBIDRAFT_189092, LACBIDRAFT_191009, LACBIDRAFT_256254, LACBIDRAFT_307566, LACBIDRAFT_392399.
- 5-(2-Hydroxyethyl)-4-methylthiazole <=> 4-Methyl-5-(2-phosphooxyethyl)thiazole. ATP + 5-(2-Hydroxyethyl)-4-methylthiazole <=> ADP + 4-Methyl-5-(2-phosphooxyethyl)thiazole (R04448, EC 2.7.1.50). Catalysed by thiamine-phosphate diphosphorylase / hydroxyethylthiazole kinase: LACBIDRAFT_231927.
- 4-Amino-5-hydroxymethyl-2-methylpyrimidine <=> 4-Amino-2-methyl-5-(phosphooxymethyl)pyrimidine. ATP + 4-Amino-5-hydroxymethyl-2-methylpyrimidine <=> ADP + 4-Amino-2-methyl-5-(phosphooxymethyl)pyrimidine (R03471, EC 2.7.1.49). Catalysed by hydroxymethylpyrimidine/phosphomethylpyrimidine kinase / thiaminase: LACBIDRAFT_232790.
- 4-Amino-5-hydroxymethyl-2-methylpyrimidine diphosphate + 4-Methyl-5-(2-phosphooxyethyl)thiazole <=> Thiamin monophosphate. 4-Amino-5-hydroxymethyl-2-methylpyrimidine diphosphate + 4-Methyl-5-(2-phosphooxyethyl)thiazole <=> Diphosphate + Thiamin monophosphate (R03223, EC 2.5.1.3). Catalysed by thiamine-phosphate diphosphorylase / hydroxyethylthiazole kinase: LACBIDRAFT_231927.
- Phenylpyruvate <=> L-Phenylalanine. L-Phenylalanine + 2-Oxoglutarate <=> Phenylpyruvate + L-Glutamate (R00694, EC 2.6.1.1, 2.6.1.5, 2.6.1.57, 2.6.1.9). Catalysed by histidinol-phosphate aminotransferase: LACBIDRAFT_191837; aromatic amino acid aminotransferase I / 2-aminoadipate transaminase: LACBIDRAFT_311755; aspartate aminotransferase, cytoplasmic: LACBIDRAFT_244612; aspartate aminotransferase, mitochondrial: LACBIDRAFT_181058.
- Phosphatidylethanolamine <=> Phosphatidyl-N-methylethanolamine. S-Adenosyl-L-methionine + Phosphatidylethanolamine <=> S-Adenosyl-L-homocysteine + Phosphatidyl-N-methylethanolamine (R02056, EC 2.1.1.17). Catalysed by phosphatidylethanolamine N-methyltransferase: LACBIDRAFT_247989.
- L-Glutamate 5-semialdehyde <=> L-Glutamate. L-Glutamate 5-semialdehyde + NADP+ + H2O <=> L-Glutamate + NADPH + H+ (R13148, EC 1.2.1.88). Catalysed by 1-pyrroline-5-carboxylate dehydrogenase: LACBIDRAFT_188701.
- UDP-glucuronate <=> UDP-D-xylose. UDP-glucuronate <=> UDP-D-xylose + CO2 (R01384, EC 4.1.1.35). Catalysed by UDP-glucuronate decarboxylase: LACBIDRAFT_309627.
- myo-Inositol <=> D-Glucuronate. myo-Inositol + Oxygen <=> D-Glucuronate + H2O (R01184, EC 1.13.99.1). Catalysed by inositol oxygenase: LACBIDRAFT_307087, LACBIDRAFT_320163.
- O-Acetyl-L-serine + Hydrogen sulfide <=> L-Cysteine. O-Acetyl-L-serine + Hydrogen sulfide <=> L-Cysteine + Acetate (R00897, EC 2.5.1.47). Catalysed by cysteine synthase: LACBIDRAFT_246677, LACBIDRAFT_246912; O-acetylhomoserine/O-acetylserine sulfhydrylase: LACBIDRAFT_300150, LACBIDRAFT_309878.
- N-Acylsphingosine <=> Glucosylceramide. UDP-glucose + N-Acylsphingosine <=> UDP + Glucosylceramide (R01497, EC 2.4.1.80). Catalysed by ceramide glucosyltransferase: LACBIDRAFT_187066.
- Betaine aldehyde <=> Betaine. Betaine aldehyde + NAD+ + H2O <=> Betaine + NADH + 2 H+ (R02565, EC 1.2.1.8). Catalysed by aldehyde dehydrogenase family 7 member A1: LACBIDRAFT_248281.
- Betaine aldehyde <=> Betaine. Betaine aldehyde + NADP+ + H2O <=> Betaine + NADPH + 2 H+ (R02566, EC 1.2.1.8). Catalysed by aldehyde dehydrogenase family 7 member A1: LACBIDRAFT_248281.
- Hexadecanoic acid <=> Palmitoyl-CoA. ATP + Hexadecanoic acid + CoA <=> AMP + Palmitoyl-CoA + Diphosphate (R01280, EC 6.2.1.3). Catalysed by long-chain-fatty-acid---CoA ligase: LACBIDRAFT_189537, LACBIDRAFT_306199, LCF (LACBIDRAFT_319094).
- Ubiquinone + NADH + H+ => Ubiquinol + NAD+. Ubiquinone + NADH + H+ + 4 H+ <=> Ubiquinol + NAD+ + 4 H+ (R11945, EC 7.1.1.2). Catalysed by NADH-ubiquinone oxidoreductase chain 4L: LACBIDRAFT_238848; NADH dehydrogenase (ubiquinone) Fe-S protein 1: LACBIDRAFT_192128; NADH dehydrogenase (ubiquinone) Fe-S protein 2: LACBIDRAFT_186248, LACBIDRAFT_303351; NADH dehydrogenase (ubiquinone) Fe-S protein 3: LACBIDRAFT_170574; NADH dehydrogenase (ubiquinone) Fe-S protein 7: LACBIDRAFT_183558; NADH dehydrogenase (ubiquinone) Fe-S protein 8: LACBIDRAFT_172170; NADH dehydrogenase (ubiquinone) flavoprotein 1: LACBIDRAFT_175119; NADH dehydrogenase (ubiquinone) flavoprotein 2: LACBIDRAFT_306196.
- Ubiquinone + Succinate <=> Ubiquinol + Fumarate (R13223, EC 1.3.5.1). Catalysed by succinate dehydrogenase (ubiquinone) flavoprotein subunit: LACBIDRAFT_188373, LACBIDRAFT_247971; succinate dehydrogenase (ubiquinone) iron-sulfur subunit: LACBIDRAFT_182791.
- D-Ribose 5-phosphate <=> 5-Phospho-alpha-D-ribose 1-diphosphate. ATP + D-Ribose 5-phosphate <=> AMP + 5-Phospho-alpha-D-ribose 1-diphosphate (R01049, EC 2.7.6.1). Catalysed by ribose-phosphate pyrophosphokinase: LACBIDRAFT_243771, LACBIDRAFT_247694.
- (Glc)3 (GlcNAc)2 (Man)9 (PP-Dol)1 + Protein asparagine <=> Dolichyl diphosphate + (Glc)3 (GlcNAc)2 (Man)9 (Asn)1. Protein asparagine + G00008 <=> Dolichyl diphosphate + G00009 (R05976, EC 2.4.99.18). Catalysed by dolichyl-diphosphooligosaccharide---protein glycosyltransferase subunit 4: LACBIDRAFT_317209; dolichyl-diphosphooligosaccharide---protein glycosyltransferase: STT3 (LACBIDRAFT_305018); dolichyl-diphosphooligosaccharide---protein glycosyltransferase subunit 1 (ribophorin I): OST1 (LACBIDRAFT_319573); dolichyl-diphosphooligosaccharide---protein glycosyltransferase subunit 2 (ribophorin II): SWP1 (LACBIDRAFT_297666); dolichyl-diphosphooligosaccharide---protein glycosyltransferase subunit DAD1/OST2: OST2 (LACBIDRAFT_312020); dolichyl-diphosphooligosaccharide---protein glycosyltransferase subunit 3/6: OST3 (LACBIDRAFT_305996); dolichyl-diphosphooligosaccharide---protein glycosyltransferase subunit DDOST/WBP1: WBP1 (LACBIDRAFT_315784).
- ADP + Orthophosphate <=> ATP + H2O. ATP + H2O <=> ADP + Orthophosphate (R00086, EC 3.6.1.5). Catalysed by Golgi apyrase: LACBIDRAFT_238748.
- D-Ribose 5-phosphate + D-Glyceraldehyde 3-phosphate + L-Glutamine <=> Pyridoxal phosphate. D-Ribose 5-phosphate + D-Glyceraldehyde 3-phosphate + L-Glutamine <=> Pyridoxal phosphate + L-Glutamate + 3 H2O + Orthophosphate (R10089, EC 4.3.3.6). Catalysed by pyridoxal 5'-phosphate synthase pdxS subunit: LACBIDRAFT_247304; pyridoxal 5'-phosphate synthase pdxT subunit: LACBIDRAFT_309756.
- 3-Oxostearoyl-[acp] <=> (3R)-3-Hydroxyoctadecanoyl-[acyl-carrier protein]. 3-Oxostearoyl-[acp] + NADPH + H+ <=> (3R)-3-Hydroxyoctadecanoyl-[acyl-carrier protein] + NADP+ (R07763, EC 1.1.1.100). Catalysed by 3-oxoacyl-[acyl-carrier protein] reductase: LACBIDRAFT_306995, LACBIDRAFT_331563.
- Octanoic acid <=> [Lipoyl-carrier protein E2]-N6-octanoyl-L-lysine. ATP + Octanoic acid + Lipoyl-carrier protein E2 <=> [Lipoyl-carrier protein E2]-N6-octanoyl-L-lysine + AMP + Diphosphate (R12429, EC 6.3.1.20). Catalysed by lipoate---protein ligase: LACBIDRAFT_312734.
- Retinol <=> Retinal. Retinol + NAD+ <=> Retinal + NADH + H+ (R02124, EC 1.1.1.1). Catalysed by S-(hydroxymethyl)glutathione dehydrogenase / alcohol dehydrogenase: LACBIDRAFT_292173; alcohol dehydrogenase, propanol-preferring: LACBIDRAFT_179500, LACBIDRAFT_324584.
- CoA <=> Acyl-carrier protein. CoA + Apo-[acyl-carrier protein] <=> Adenosine 3',5'-bisphosphate + Acyl-carrier protein (R01625, EC 2.7.8.-). Catalysed by 4'-phosphopantetheinyl transferase: LACBIDRAFT_305691.
- Hexadecanoyl-[acp] <=> Palmitoyl-CoA. Hexadecanoyl-[acp] + CoA <=> Palmitoyl-CoA + Acyl-carrier protein (R10700, EC 2.3.1.86). Catalysed by fatty acid synthase subunit beta, fungi type: FAS-2.
- Acetoacetyl-CoA <=> Acetoacetate. Succinyl-CoA + Acetoacetate <=> Succinate + Acetoacetyl-CoA (R00410, EC 2.8.3.5). Catalysed by 3-oxoacid CoA-transferase: LACBIDRAFT_324861.
- Acetoacetyl-CoA <=> Acetoacetate. ATP + Acetoacetate + CoA <=> AMP + Diphosphate + Acetoacetyl-CoA (R01357, EC 6.2.1.16). Catalysed by acetoacetyl-CoA synthetase: LACBIDRAFT_230952, LACBIDRAFT_313724.
- Acetoacetyl-CoA <=> (S)-3-Hydroxybutanoyl-CoA. (S)-3-Hydroxybutanoyl-CoA + NADP+ <=> Acetoacetyl-CoA + NADPH + H+ (R01976, EC 1.1.1.157). Catalysed by 3-hydroxybutyryl-CoA dehydrogenase: LACBIDRAFT_240565.
- Episterol <=> 5,7,24(28)-Ergostatrienol. Episterol + 2 Ferrocytochrome b5 + Oxygen + 2 H+ <=> 5,7,24(28)-Ergostatrienol + 2 Ferricytochrome b5 + 2 H2O (R07505). Catalysed by Delta7-sterol 5-desaturase: ERG3.
- Carnosine <=> beta-Alanyl-N(pi)-methyl-L-histidine. S-Adenosyl-L-methionine + Carnosine <=> S-Adenosyl-L-homocysteine + beta-Alanyl-N(pi)-methyl-L-histidine (R02144, EC 2.1.1.22). Catalysed by carnosine N-methyltransferase: LACBIDRAFT_255655.
- 3-Oxopropanoate <=> beta-Alanine. beta-Alanine + 2-Oxoglutarate <=> 3-Oxopropanoate + L-Glutamate (R00908, EC 2.6.1.19). Catalysed by 4-aminobutyrate aminotransferase: LACBIDRAFT_190873.
- Propanoyl-CoA <=> 2-Methylacetoacetyl-CoA. Propanoyl-CoA + Acetyl-CoA <=> CoA + 2-Methylacetoacetyl-CoA (R00927, EC 2.3.1.16). Catalysed by acetyl-CoA acyltransferase 1: THIK-1, THIK-2, THIK-4.
- Propanoyl-CoA <=> Enzyme N6-(S-propyldihydrolipoyl)lysine. Propanoyl-CoA + Enzyme N6-(dihydrolipoyl)lysine <=> CoA + Enzyme N6-(S-propyldihydrolipoyl)lysine (R10998, EC 2.3.1.168). Catalysed by 2-oxoisovalerate dehydrogenase E2 component (dihydrolipoyl transacylase): LACBIDRAFT_303987.
- L-Glutamate <=> L-Glutamine. L-Glutamine + H2O <=> L-Glutamate + Ammonia (R00256, EC 6.3.5.5). Catalysed by carbamoyl-phosphate synthase large subunit: LACBIDRAFT_184504; carbamoyl-phosphate synthase small subunit: LACBIDRAFT_249272; carbamoyl-phosphate synthase / aspartate carbamoyltransferase: LACBIDRAFT_294748.
- 2-Oxoglutaramate <=> 2-Oxoglutarate. 2-Oxoglutaramate + H2O <=> 2-Oxoglutarate + Ammonia (R00269, EC 3.5.1.3). Catalysed by omega-amidase: LACBIDRAFT_171244.
- 2-Oxoglutarate <=> L-Glutamate. 2 L-Glutamate + NAD+ <=> L-Glutamine + 2-Oxoglutarate + NADH + H+ (R00093, EC 1.4.1.14). Catalysed by glutamate synthase (NADH): LACBIDRAFT_183838.
- L-Glutamate <=> (S)-1-Pyrroline-5-carboxylate. (S)-1-Pyrroline-5-carboxylate + NAD+ + 2 H2O <=> L-Glutamate + NADH + H+ (R00707, EC 1.2.1.88). Catalysed by 1-pyrroline-5-carboxylate dehydrogenase: LACBIDRAFT_188701.
- 2-Oxoglutarate <=> L-Glutamate. L-Glutamate + NAD+ + H2O <=> 2-Oxoglutarate + Ammonia + NADH + H+ (R00243, EC 1.4.1.2). Catalysed by glutamate dehydrogenase: LACBIDRAFT_182694, LACBIDRAFT_309733.
- Glyoxylate <=> Glycolate. Glycolate + NADP+ <=> Glyoxylate + NADPH + H+ (R00465, EC 1.1.1.79). Catalysed by glyoxylate/hydroxypyruvate reductase: LACBIDRAFT_310262.
- Glyoxylate <=> (4R)-4-Hydroxy-2-oxoglutarate. (4R)-4-Hydroxy-2-oxoglutarate <=> Pyruvate + Glyoxylate (R00471, EC 4.1.3.16). Catalysed by 4-hydroxy-2-oxoglutarate aldolase: LACBIDRAFT_189233.
- (4R)-4-Hydroxy-2-oxoglutarate <=> L-erythro-4-Hydroxyglutamate. L-erythro-4-Hydroxyglutamate + 2-Oxoglutarate <=> (4R)-4-Hydroxy-2-oxoglutarate + L-Glutamate (R05052, EC 2.6.1.1). Catalysed by aspartate aminotransferase, cytoplasmic: LACBIDRAFT_244612; aspartate aminotransferase, mitochondrial: LACBIDRAFT_181058.
- L-erythro-4-Hydroxyglutamate <=> L-1-Pyrroline-3-hydroxy-5-carboxylate. L-1-Pyrroline-3-hydroxy-5-carboxylate + NAD+ + 2 H2O <=> L-erythro-4-Hydroxyglutamate + NADH + H+ (R04444, EC 1.2.1.88). Catalysed by 1-pyrroline-5-carboxylate dehydrogenase: LACBIDRAFT_188701.
- L-erythro-4-Hydroxyglutamate <=> L-1-Pyrroline-3-hydroxy-5-carboxylate. L-1-Pyrroline-3-hydroxy-5-carboxylate + NADP+ + 2 H2O <=> L-erythro-4-Hydroxyglutamate + NADPH + H+ (R04445, EC 1.2.1.88). Catalysed by 1-pyrroline-5-carboxylate dehydrogenase: LACBIDRAFT_188701.
- L-erythro-4-Hydroxyglutamate <=> L-4-Hydroxyglutamate semialdehyde. L-erythro-4-Hydroxyglutamate + NADH + H+ <=> L-4-Hydroxyglutamate semialdehyde + NAD+ + H2O (R05051, EC 1.2.1.88). Catalysed by 1-pyrroline-5-carboxylate dehydrogenase: LACBIDRAFT_188701.
- L-Serine + Glyoxylate <=> Glycine + Hydroxypyruvate. L-Serine + Pyruvate <=> Hydroxypyruvate + L-Alanine (R00585, EC 2.6.1.51). Catalysed by alanine-glyoxylate transaminase / serine-glyoxylate transaminase / serine-pyruvate transaminase: LACBIDRAFT_302783.
- Pyridoxine <=> Pyridoxine phosphate. ATP + Pyridoxine <=> ADP + Pyridoxine phosphate (R01909, EC 2.7.1.35). Catalysed by pyridoxine kinase: LACBIDRAFT_305067, LACBIDRAFT_305086.
- Pyridoxine <=> Pyridoxine phosphate. Pyridoxine + Orthophosphate <=> Pyridoxine phosphate + H2O (R01911, EC 3.1.3.74). Catalysed by pyridoxal phosphate phosphatase PHOSPHO2: LACBIDRAFT_183528.
- Glycine <=> L-Threonine. L-Threonine <=> Glycine + Acetaldehyde (R00751, EC 4.1.2.48). Catalysed by threonine aldolase: LACBIDRAFT_301794.
- D-Aspartate <=> Oxaloacetate. D-Aspartate + H2O + Oxygen <=> Oxaloacetate + Ammonia + Hydrogen peroxide (R00359, EC 1.4.3.1). Catalysed by D-aspartate oxidase: LACBIDRAFT_308911.
- Pyruvate <=> (S)-Lactate. (S)-Lactate + 2 Ferricytochrome c <=> Pyruvate + 2 Ferrocytochrome c + 2 H+ (R00196, EC 1.1.2.3). Catalysed by L-lactate dehydrogenase (cytochrome): LACBIDRAFT_296363, LACBIDRAFT_300783.
- (S)-Lactate <=> Acetate. (S)-Lactate + Oxygen <=> Acetate + CO2 + H2O (R00319, EC 1.13.12.4). Catalysed by lactate 2-monooxygenase: LACBIDRAFT_230911.
- Acetate <=> Acetyl-CoA. Acetyl-CoA + H2O <=> CoA + Acetate (R00227, EC 3.1.2.1). Catalysed by acetyl-CoA hydrolase: LACBIDRAFT_252427.
- Acetate <=> Acetyl adenylate. ATP + Acetate <=> Diphosphate + Acetyl adenylate (R00316, EC 6.2.1.1). Catalysed by acetyl-CoA synthetase: LACBIDRAFT_185985.
- Acetyl adenylate <=> Acetyl-CoA. Acetyl adenylate + CoA <=> AMP + Acetyl-CoA (R00236, EC 6.2.1.1). Catalysed by acetyl-CoA synthetase: LACBIDRAFT_185985.
- Acetaldehyde <=> Acetate. Acetaldehyde + NAD+ + H2O <=> Acetate + NADH + H+ (R00710, EC 1.2.1.3). Catalysed by aldehyde dehydrogenase (NAD+): LACBIDRAFT_188764, LACBIDRAFT_189092, LACBIDRAFT_191009, LACBIDRAFT_256254, LACBIDRAFT_307566, LACBIDRAFT_392399; aldehyde dehydrogenase family 7 member A1: LACBIDRAFT_248281.
- Pyruvate <=> (R)-Lactate. (R)-Lactate + 2 Ferricytochrome c <=> Pyruvate + 2 Ferrocytochrome c + 2 H+ (R00197, EC 1.1.2.4). Catalysed by D-lactate dehydrogenase (cytochrome): LACBIDRAFT_151694.
- Pyruvate <=> Acetyl-CoA. Pyruvate + CoA + NAD+ <=> Acetyl-CoA + CO2 + NADH + H+ (R00209, EC 1.2.1.104). Catalysed by pyruvate dehydrogenase E1 component subunit alpha: LACBIDRAFT_298422; pyruvate dehydrogenase E1 component subunit beta: LACBIDRAFT_188842; dihydrolipoyl dehydrogenase: LACBIDRAFT_182385; pyruvate dehydrogenase E2 component (dihydrolipoyllysine-residue acetyltransferase): LACBIDRAFT_378984.
- Pyruvate <=> (R)-Lactate. (R)-Lactate + NAD+ <=> Pyruvate + NADH + H+ (R00704, EC 1.1.1.28). Catalysed by D-lactate dehydrogenase: LACBIDRAFT_248110.
- Pyruvate <=> L-Cysteine. L-Cysteine + H2O <=> Hydrogen sulfide + Pyruvate + Ammonia (R00782, EC 4.4.1.1). Catalysed by cystathionine gamma-lyase: LACBIDRAFT_185287, LACBIDRAFT_191633, LACBIDRAFT_253660.
- L-Cystine <=> Thiocysteine. L-Cystine + H2O <=> Pyruvate + Ammonia + Thiocysteine (R02408, EC 4.4.1.1). Catalysed by cystathionine gamma-lyase: LACBIDRAFT_185287, LACBIDRAFT_191633, LACBIDRAFT_253660.
- L-Cysteate <=> 3-Sulfopyruvate. L-Cysteate + 2-Oxoglutarate <=> 3-Sulfopyruvate + L-Glutamate (R02433, EC 2.6.1.1). Catalysed by aspartate aminotransferase, cytoplasmic: LACBIDRAFT_244612; aspartate aminotransferase, mitochondrial: LACBIDRAFT_181058.
- Pyruvate <=> Mercaptopyruvate. Mercaptopyruvate + Thioredoxin <=> Hydrogen sulfide + Pyruvate + Thioredoxin disulfide (R03105, EC 2.8.1.2). Catalysed by thiosulfate/3-mercaptopyruvate sulfurtransferase: LACBIDRAFT_227781.
- 3-Sulfinylpyruvate <=> 3-Sulfino-L-alanine. 3-Sulfino-L-alanine + 2-Oxoglutarate <=> 3-Sulfinylpyruvate + L-Glutamate (R02619, EC 2.6.1.1). Catalysed by aspartate aminotransferase, cytoplasmic: LACBIDRAFT_244612; aspartate aminotransferase, mitochondrial: LACBIDRAFT_181058.
- L-Cysteine + [Enzyme]-cysteine <=> [Enzyme]-S-sulfanylcysteine. [Enzyme]-cysteine + L-Cysteine <=> [Enzyme]-S-sulfanylcysteine + L-Alanine (R07460, EC 2.8.1.7). Catalysed by cysteine desulfurase: LACBIDRAFT_182219.
- 3-Sulfino-L-alanine <=> Hypotaurine. 3-Sulfino-L-alanine <=> Hypotaurine + CO2 (R02466, EC 4.1.1.15). Catalysed by glutamate decarboxylase: LACBIDRAFT_254229, LACBIDRAFT_315921.
- Taurine <=> L-Cysteate. L-Cysteate <=> Taurine + CO2 (R01682, EC 4.1.1.15). Catalysed by glutamate decarboxylase: LACBIDRAFT_254229, LACBIDRAFT_315921.
- Pyruvate <=> (R)-Lactate. Pyruvate + (R)-2-Hydroxyglutarate <=> (R)-Lactate + 2-Oxoglutarate (R11593, EC 1.1.99.40). Catalysed by (R)-2-hydroxyglutarate---pyruvate transhydrogenase: LACBIDRAFT_175753.
- Mercaptopyruvate <=> L-Cysteine. L-Cysteine + 2-Oxoglutarate <=> Mercaptopyruvate + Glutamate (R00896, EC 2.6.1.1). Catalysed by aspartate aminotransferase, cytoplasmic: LACBIDRAFT_244612; aspartate aminotransferase, mitochondrial: LACBIDRAFT_181058.
- Phosphoenolpyruvate <=> Pyruvate. Nucleoside triphosphate + Pyruvate <=> NDP + Phosphoenolpyruvate (R02320, EC 2.7.1.40). Catalysed by pyruvate kinase: LACBIDRAFT_301694.
- Glyoxylate <=> Glycolate. Glycolate + NAD+ <=> Glyoxylate + NADH + H+ (R00717, EC 1.1.1.26). Catalysed by glyoxylate reductase: LACBIDRAFT_190163.
- 2-Oxoglutarate <=> Succinyl-CoA. 2-Oxoglutarate + CoA + NAD+ <=> Succinyl-CoA + CO2 + NADH + H+ (R08549, EC 1.2.1.105). Catalysed by 2-oxoglutarate dehydrogenase E1 component: LACBIDRAFT_245492; dihydrolipoyl dehydrogenase: LACBIDRAFT_182385; 2-oxoglutarate dehydrogenase E2 component (dihydrolipoamide succinyltransferase): LACBIDRAFT_384857.
- Lanosterol <=> 4,4-Dimethyl-5alpha-cholesta-8,14,24-trien-3beta-ol. Lanosterol + 6 Reduced ferredoxin + 6 H+ + 3 Oxygen <=> 4,4-Dimethyl-5alpha-cholesta-8,14,24-trien-3beta-ol + Formate + 6 Oxidized ferredoxin + 4 H2O (R12323, EC 1.14.15.36). Catalysed by sterol 14alpha-demethylase: LACBIDRAFT_234769.
- 2-Methylpropanoyl-CoA <=> 2-Methylprop-2-enoyl-CoA. 2-Methylpropanoyl-CoA + Acceptor <=> 2-Methylprop-2-enoyl-CoA + Reduced acceptor (R02661, EC 1.3.8.5, 1.3.8.7). Catalysed by acyl-CoA dehydrogenase: LACBIDRAFT_305700; short-chain 2-methylacyl-CoA dehydrogenase: LACBIDRAFT_191220.
- 2-Methylprop-2-enoyl-CoA <=> (S)-3-Hydroxyisobutyryl-CoA. 2-Methylprop-2-enoyl-CoA + H2O <=> (S)-3-Hydroxyisobutyryl-CoA (R04224, EC 4.2.1.17). Catalysed by enoyl-CoA hydratase: ECH-3.
- (S)-3-Hydroxyisobutyryl-CoA <=> (S)-3-Hydroxyisobutyrate. (S)-3-Hydroxyisobutyryl-CoA + H2O <=> CoA + (S)-3-Hydroxyisobutyrate (R05064, EC 3.1.2.4). Catalysed by 3-hydroxyisobutyryl-CoA hydrolase: LACBIDRAFT_292320.
- (S)-3-Hydroxyisobutyrate <=> (S)-Methylmalonate semialdehyde. (S)-3-Hydroxyisobutyrate + NAD+ <=> (S)-Methylmalonate semialdehyde + NADH + H+ (R05066, EC 1.1.1.31). Catalysed by 3-hydroxyisobutyrate dehydrogenase: LACBIDRAFT_316080.
- (S)-Methylmalonate semialdehyde <=> Propanoyl-CoA. (S)-Methylmalonate semialdehyde + CoA + NAD+ <=> Propanoyl-CoA + CO2 + NADH + H+ (R00935, EC 1.2.1.27). Catalysed by malonate-semialdehyde dehydrogenase (acetylating) / methylmalonate-semialdehyde dehydrogenase: LACBIDRAFT_301007.
- (S)-Methylmalonate semialdehyde <=> Methylmalonate. (S)-Methylmalonate semialdehyde + NAD+ + H2O <=> Methylmalonate + NADH + H+ (R03869, EC 1.2.1.3). Catalysed by aldehyde dehydrogenase (NAD+): LACBIDRAFT_188764, LACBIDRAFT_189092, LACBIDRAFT_191009, LACBIDRAFT_256254, LACBIDRAFT_307566, LACBIDRAFT_392399; aldehyde dehydrogenase family 7 member A1: LACBIDRAFT_248281.
- 2-Methylpropanoyl-CoA <=> [Dihydrolipoyllysine-residue (2-methylpropanoyl)transferase] S-(2-methylpropanoyl)dihydrolipoyllysine. 2-Methylpropanoyl-CoA + Enzyme N6-(dihydrolipoyl)lysine <=> CoA + [Dihydrolipoyllysine-residue (2-methylpropanoyl)transferase] S-(2-methylpropanoyl)dihydrolipoyllysine (R02662, EC 2.3.1.168). Catalysed by 2-oxoisovalerate dehydrogenase E2 component (dihydrolipoyl transacylase): LACBIDRAFT_303987.
- Phosphatidylcholine <=> Phosphatidate. Phosphatidylcholine + H2O <=> Phosphatidate + Choline (R01310, EC 3.1.4.4). Catalysed by phospholipase D1/2: LACBIDRAFT_245542.
- Phenylpyruvate <=> 2-Hydroxy-3-phenylpropenoate (R01378, EC 5.3.2.1). Catalysed by phenylpyruvate tautomerase: LACBIDRAFT_324849.
- 2-Phenylacetamide <=> Phenylacetic acid. 2-Phenylacetamide + H2O <=> Phenylacetic acid + Ammonia (R02540, EC 3.5.1.4). Catalysed by amidase: LACBIDRAFT_252664.
- 3-Fumarylpyruvate <=> Fumarate + Pyruvate. 3-Fumarylpyruvate + H2O <=> Fumarate + Pyruvate (R01085, EC 3.7.1.5). Catalysed by acylpyruvate hydrolase: LACBIDRAFT_331656.
- L-Phenylalanine <=> Phenethylamine. L-Phenylalanine <=> Phenethylamine + CO2 (R00699, EC 4.1.1.28). Catalysed by aromatic-L-amino-acid/L-tryptophan decarboxylase: LACBIDRAFT_190337.
- L-Tyrosine + 3,4-Dihydroxy-L-phenylalanine <=> Dopaquinone. 3,4-Dihydroxy-L-phenylalanine + L-Tyrosine + Oxygen <=> Dopaquinone + 3,4-Dihydroxy-L-phenylalanine + H2O (R02078, EC 1.14.18.1). Catalysed by tyrosinase: R3, R2, R1.
- 3-(4-Hydroxyphenyl)pyruvate <=> 2-Hydroxy-3-(4-hydroxyphenyl)propenoate (R03342, EC 5.3.2.1). Catalysed by phenylpyruvate tautomerase: LACBIDRAFT_324849.
- Mandelonitrile <=> Prunasin. Prunasin + H2O <=> Mandelonitrile + D-Glucose (R02558, EC 3.2.1.21). Catalysed by beta-glucosidase: LACBIDRAFT_178737, LACBIDRAFT_189477.
- Prunasin <=> Amygdalin. Prunasin + D-Glucose <=> Amygdalin + H2O (R02985, EC 3.2.1.21). Catalysed by beta-glucosidase: LACBIDRAFT_178737, LACBIDRAFT_189477.
- Caffeate <=> Caffeoyl-CoA. ATP + Caffeate + CoA <=> AMP + Diphosphate + Caffeoyl-CoA (R01943, EC 6.2.1.12). Catalysed by 4-coumarate--CoA ligase: LACBIDRAFT_308712, LACBIDRAFT_308714.
- Quercetin <=> Isoquercitrin. Isoquercitrin + H2O <=> Quercetin + beta-D-Glucose (R13065, EC 3.2.1.21). Catalysed by beta-glucosidase: LACBIDRAFT_178737, LACBIDRAFT_189477.
- Ferulate <=> Feruloyl-CoA. ATP + Ferulate + CoA <=> AMP + Diphosphate + Feruloyl-CoA (R02194, EC 6.2.1.12). Catalysed by 4-coumarate--CoA ligase: LACBIDRAFT_308712, LACBIDRAFT_308714.
- Sinapate <=> Sinapoyl-CoA. ATP + Sinapate + CoA <=> AMP + Diphosphate + Sinapoyl-CoA (R02221, EC 6.2.1.12). Catalysed by 4-coumarate--CoA ligase: LACBIDRAFT_308712, LACBIDRAFT_308714.
- 5-Hydroxyferulic acid <=> 5-Hydroxyferuloyl-CoA. 5-Hydroxyferulic acid + CoA + ATP <=> 5-Hydroxyferuloyl-CoA + AMP + Diphosphate (R06583, EC 6.2.1.12). Catalysed by 4-coumarate--CoA ligase: LACBIDRAFT_308712, LACBIDRAFT_308714.
- D-Ribulose 5-phosphate <=> D-Ribulose. ATP + D-Ribulose <=> ADP + D-Ribulose 5-phosphate (R01526, EC 2.7.1.47). Catalysed by D-ribulokinase: LACBIDRAFT_303749.
- GMP <=> GDP. GDP + H2O <=> GMP + Orthophosphate (R00328, EC 3.6.1.5). Catalysed by Golgi apyrase: LACBIDRAFT_238748.
- GDP <=> GTP. GTP + H2O <=> GDP + Orthophosphate (R00335, EC 3.6.1.5). Catalysed by Golgi apyrase: LACBIDRAFT_238748.
- Guanosine 3'-diphosphate 5'-triphosphate <=> Guanosine 3',5'-bis(diphosphate). Guanosine 3'-diphosphate 5'-triphosphate + H2O <=> Guanosine 3',5'-bis(diphosphate) + Orthophosphate (R03409, EC 3.6.1.11). Catalysed by exopolyphosphatase: LbPPX1 (LACBIDRAFT_317181).
- GDP <=> GTP. GTP + Pyruvate <=> GDP + Phosphoenolpyruvate (R00430, EC 2.7.1.40). Catalysed by pyruvate kinase: LACBIDRAFT_301694.
- GTP <=> 3',5'-Cyclic GMP. GTP <=> 3',5'-Cyclic GMP + Diphosphate (R00434, EC 4.6.1.1). Catalysed by adenylate cyclase: LACBIDRAFT_399672.
- Xanthosine 5'-phosphate <=> Xanthosine. Xanthosine 5'-phosphate + H2O <=> Xanthosine + Orthophosphate (R02719, EC 3.1.3.5). Catalysed by 5'-nucleotidase: LACBIDRAFT_316088.

This pathway is Metabolic pathways - Laccaria bicolor.
KEGG pathway lbc01100
